Metabolic pathways - Sulfitobacter mediterraneus (part 4 of 8)
KEGG pathway smed01100
Organism: Sulfitobacter mediterraneus (Prokaryotes > Bacteria > Alphaproteobacteria > Sulfitobacter)
Projected from a reference pathway through KEGG orthologs, so not all of it need apply to this organism.

## Histidine biosynthesis, PRPP => histidine (module M00026, partly present)
9) L-Histidinol <=> L-Histidinal. L-Histidinol + NAD+ <=> L-Histidinal + NADH + H+ (R03012, EC 1.1.1.23). Catalysed by histidinol dehydrogenase: hisD (JNX03_16275).
10) L-Histidinal <=> L-Histidine. L-Histidinal + H2O + NAD+ <=> L-Histidine + NADH + H+ (R01163, EC 1.1.1.23). Catalysed by histidinol dehydrogenase: hisD.

## KDO2-lipid A biosynthesis, Raetz pathway, LpxL-LpxM type (module M00060, partly present)
1) UDP-N-acetyl-alpha-D-glucosamine <=> UDP-3-O-(3-hydroxytetradecanoyl)-N-acetylglucosamine. (3R)-3-Hydroxytetradecanoyl-[acyl-carrier protein] + UDP-N-acetyl-alpha-D-glucosamine <=> Acyl-carrier protein + UDP-3-O-(3-hydroxytetradecanoyl)-N-acetylglucosamine (R04567, EC 2.3.1.129). Catalysed by UDP-N-acetylglucosamine acyltransferase: lpxA (JNX03_03835).
2) UDP-3-O-(3-hydroxytetradecanoyl)-N-acetylglucosamine <=> UDP-3-O-(3-hydroxytetradecanoyl)-D-glucosamine. UDP-3-O-(3-hydroxytetradecanoyl)-N-acetylglucosamine + H2O <=> UDP-3-O-(3-hydroxytetradecanoyl)-D-glucosamine + Acetate (R04587, EC 3.5.1.108). Catalysed by UDP-3-O-[3-hydroxymyristoyl] N-acetylglucosamine deacetylase: JNX03_06545.
3) UDP-3-O-(3-hydroxytetradecanoyl)-D-glucosamine <=> UDP-2,3-bis(3-hydroxytetradecanoyl)glucosamine. UDP-3-O-(3-hydroxytetradecanoyl)-D-glucosamine + (3R)-3-Hydroxytetradecanoyl-[acyl-carrier protein] <=> UDP-2,3-bis(3-hydroxytetradecanoyl)glucosamine + Acyl-carrier protein (R04550, EC 2.3.1.191). Catalysed by UDP-3-O-[3-hydroxymyristoyl] glucosamine N-acyltransferase: lpxD (JNX03_04795).
4) UDP-2,3-bis(3-hydroxytetradecanoyl)glucosamine <=> Lipid X. UDP-2,3-bis(3-hydroxytetradecanoyl)glucosamine + H2O <=> UMP + Lipid X (R04549, EC 3.6.1.54). Catalysed by UDP-2,3-diacylglucosamine hydrolase: lpxI (JNX03_03840).
5) UDP-2,3-bis(3-hydroxytetradecanoyl)glucosamine + Lipid X <=> Lipid A disaccharide. UDP-2,3-bis(3-hydroxytetradecanoyl)glucosamine + Lipid X <=> UDP + Lipid A disaccharide (R04606, EC 2.4.1.182). Catalysed by lipid-A-disaccharide synthase: lpxB (JNX03_03845).
6) Lipid A disaccharide <=> 2,3,2'3'-Tetrakis(3-hydroxytetradecanoyl)-D-glucosaminyl-1,6-beta-D-glucosamine 1,4'-bisphosphate. ATP + Lipid A disaccharide <=> ADP + 2,3,2'3'-Tetrakis(3-hydroxytetradecanoyl)-D-glucosaminyl-1,6-beta-D-glucosamine 1,4'-bisphosphate (R04657, EC 2.7.1.130). Catalysed by tetraacyldisaccharide 4'-kinase: JNX03_14685.
7) 2,3,2'3'-Tetrakis(3-hydroxytetradecanoyl)-D-glucosaminyl-1,6-beta-D-glucosamine 1,4'-bisphosphate <=> 3-Deoxy-D-manno-octulosonyl-lipid IV(A). 2,3,2'3'-Tetrakis(3-hydroxytetradecanoyl)-D-glucosaminyl-1,6-beta-D-glucosamine 1,4'-bisphosphate + CMP-3-deoxy-D-manno-octulosonate <=> 3-Deoxy-D-manno-octulosonyl-lipid IV(A) + CMP (R04658, EC 2.4.99.12). Catalysed by 3-deoxy-D-manno-octulosonic-acid transferase: JNX03_06335, JNX03_14690.
8) 3-Deoxy-D-manno-octulosonyl-lipid IV(A) <=> KDO2-lipid IVA. 3-Deoxy-D-manno-octulosonyl-lipid IV(A) + CMP-3-deoxy-D-manno-octulosonate <=> KDO2-lipid IVA + CMP (R05074, EC 2.4.99.13). Catalysed by 3-deoxy-D-manno-octulosonic-acid transferase: JNX03_06335, JNX03_14690.
9) KDO2-lipid IVA <=> Lauroyl-KDO2-lipid IV(A). Dodecanoyl-[acyl-carrier protein] + KDO2-lipid IVA <=> Lauroyl-KDO2-lipid IV(A) + Acyl-carrier protein (R05146, EC 2.3.1.241). Catalysed by Kdo2-lipid IVA lauroyltransferase/acyltransferase: JNX03_02000.
10) Lauroyl-KDO2-lipid IV(A) <=> KDO2-lipid A. Reaction R05075. No gene is listed for this step.

## Cobalamin biosynthesis, cobyrinate a,c-diamide => cobalamin (module M00122, partly present)
1) Cob(II)yrinate a,c diamide <=> Adenosyl cobyrinate a,c diamide. 2 ATP + 2 Cob(II)yrinate a,c diamide + [Reduced NADPH---hemoprotein reductase] <=> 2 Triphosphate + 2 Adenosyl cobyrinate a,c diamide + [Oxidized NADPH---hemoprotein reductase] (R12184, EC 2.5.1.17). Catalysed by cob(I)alamin adenosyltransferase: JNX03_10885; cob(I)alamin adenosyltransferase: cobO (JNX03_12785).
2) Adenosyl cobyrinate a,c diamide <=> Adenosyl cobyrinate hexaamide. Adenosyl cobyrinate a,c diamide + 4 L-Glutamine + 4 ATP + 4 H2O <=> Adenosyl cobyrinate hexaamide + 4 L-Glutamate + 4 Orthophosphate + 4 ADP (R05225, EC 6.3.5.10). Catalysed by adenosylcobyric acid synthase: JNX03_00840.
3) Adenosyl cobyrinate hexaamide <=> Adenosyl cobinamide. ATP + Adenosyl cobyrinate hexaamide + (R)-1-Aminopropan-2-ol <=> ADP + Orthophosphate + Adenosyl cobinamide (R07302, EC 6.3.1.10). Catalysed by cobalamin biosynthesis protein CobC: JNX03_11150; adenosylcobinamide-phosphate synthase: JNX03_11155.
4) Adenosyl cobinamide <=> Adenosyl cobinamide phosphate. Adenosyl cobinamide + ATP <=> Adenosyl cobinamide phosphate + ADP (R05221, EC 2.7.1.156). Catalysed by adenosylcobinamide kinase / adenosylcobinamide-phosphate guanylyltransferase: cobU (JNX03_15440). Alternatively: Adenosyl cobinamide + GTP <=> Adenosyl cobinamide phosphate + GDP (R06558, EC 2.7.1.156). Catalysed by adenosylcobinamide kinase / adenosylcobinamide-phosphate guanylyltransferase: cobU.
Alternative to steps 3-4: Adenosyl cobyrinate hexaamide <=> Adenosyl cobinamide phosphate. Adenosyl cobyrinate hexaamide + D-1-Aminopropan-2-ol O-phosphate + ATP <=> Adenosyl cobinamide phosphate + ADP + Orthophosphate (R06529, EC 6.3.1.10). Catalysed by cobalamin biosynthesis protein CobC: JNX03_11150; adenosylcobinamide-phosphate synthase: JNX03_11155.
5) Adenosyl cobinamide phosphate <=> Adenosine-GDP-cobinamide. Adenosyl cobinamide phosphate + GTP <=> Adenosine-GDP-cobinamide + Diphosphate (R05222, EC 2.7.7.62). Catalysed by adenosylcobinamide kinase / adenosylcobinamide-phosphate guanylyltransferase: cobU.
6) New starting compound: Dimethylbenzimidazole <=> N1-(5-Phospho-alpha-D-ribosyl)-5,6-dimethylbenzimidazole. Nicotinate D-ribonucleotide + Dimethylbenzimidazole <=> Nicotinate + N1-(5-Phospho-alpha-D-ribosyl)-5,6-dimethylbenzimidazole + H+ (R04148, EC 2.4.2.21). Catalysed by nicotinate-nucleotide--dimethylbenzimidazole phosphoribosyltransferase: cobT (JNX03_01470).
7) N1-(5-Phospho-alpha-D-ribosyl)-5,6-dimethylbenzimidazole <=> alpha-Ribazole. Reaction R04594. No gene is listed for this step.
8) Adenosine-GDP-cobinamide + alpha-Ribazole <=> Cobamide coenzyme. Cobamide coenzyme + GMP <=> Adenosine-GDP-cobinamide + alpha-Ribazole (R05223, EC 2.7.8.26). Catalysed by adenosylcobinamide-GDP ribazoletransferase: cobS (JNX03_01465).

## Phenylacetate degradation, phenylaxetate => acetyl-CoA/succinyl-CoA (module M00878, partly present)
1) Phenylacetic acid <=> Phenylacetyl-CoA. ATP + Phenylacetic acid + CoA <=> AMP + Diphosphate + Phenylacetyl-CoA (R02539, EC 6.2.1.30). Catalysed by phenylacetate-CoA ligase: paaF (JNX03_14560).
2) Phenylacetyl-CoA <=> 2-(1,2-Epoxy-1,2-dihydrophenyl)acetyl-CoA. Phenylacetyl-CoA + Oxygen + NADPH + H+ <=> 2-(1,2-Epoxy-1,2-dihydrophenyl)acetyl-CoA + H2O + NADP+ (R09838, EC 1.14.13.149). Catalysed by ring-1,2-phenylacetyl-CoA epoxidase subunit PaaA: paaA (JNX03_13065); ring-1,2-phenylacetyl-CoA epoxidase subunit PaaB: paaB (JNX03_13070); ring-1,2-phenylacetyl-CoA epoxidase subunit PaaC: paaC (JNX03_13075); ring-1,2-phenylacetyl-CoA epoxidase subunit PaaD: paaJ (JNX03_13080); ring-1,2-phenylacetyl-CoA epoxidase subunit PaaE: JNX03_13085.
3) 2-(1,2-Epoxy-1,2-dihydrophenyl)acetyl-CoA <=> 2-Oxepin-2(3H)-ylideneacetyl-CoA (R09837, EC 5.3.3.18). Catalysed by 2-(1,2-epoxy-1,2-dihydrophenyl)acetyl-CoA isomerase: JNX03_05830.
4) 2-Oxepin-2(3H)-ylideneacetyl-CoA <=> 3-Oxo-5,6-dehydrosuberyl-CoA semialdehyde. 2-Oxepin-2(3H)-ylideneacetyl-CoA + H2O <=> 3-Oxo-5,6-dehydrosuberyl-CoA semialdehyde (R09836, EC 3.3.2.12). Catalysed by oxepin-CoA hydrolase / 3-oxo-5,6-dehydrosuberyl-CoA semialdehyde dehydrogenase: paaZ (JNX03_13090).
5) 3-Oxo-5,6-dehydrosuberyl-CoA semialdehyde <=> 3-Oxo-5,6-dehydrosuberyl-CoA. 3-Oxo-5,6-dehydrosuberyl-CoA semialdehyde + NADP+ + H2O <=> 3-Oxo-5,6-dehydrosuberyl-CoA + NADPH + H+ (R09820, EC 1.2.1.91). Catalysed by oxepin-CoA hydrolase / 3-oxo-5,6-dehydrosuberyl-CoA semialdehyde dehydrogenase: paaZ.
6) 3-Oxo-5,6-dehydrosuberyl-CoA <=> 5-Carboxy-2-pentenoyl-CoA. 3-Oxo-5,6-dehydrosuberyl-CoA + CoA <=> 5-Carboxy-2-pentenoyl-CoA + Acetyl-CoA (R09839, EC 2.3.1.223). Catalysed by 2-(1,2-epoxy-1,2-dihydrophenyl)acetyl-CoA isomerase: JNX03_05830.
7) 5-Carboxy-2-pentenoyl-CoA <=> (3S)-3-Hydroxyadipyl-CoA. 5-Carboxy-2-pentenoyl-CoA + H2O <=> (3S)-3-Hydroxyadipyl-CoA (R06942, EC 4.2.1.17). Catalysed by 3-hydroxyacyl-CoA dehydrogenase / enoyl-CoA hydratase / 3-hydroxybutyryl-CoA epimerase: JNX03_09315.
8) (3S)-3-Hydroxyadipyl-CoA <=> 3-Oxoadipyl-CoA. (3S)-3-Hydroxyadipyl-CoA + NAD+ <=> 3-Oxoadipyl-CoA + NADH + H+ (R06941, EC 1.1.1.157, 1.1.1.35). Catalysed by 3-hydroxybutyryl-CoA dehydrogenase: JNX03_10905; 3-hydroxyacyl-CoA dehydrogenase / enoyl-CoA hydratase / 3-hydroxybutyryl-CoA epimerase: JNX03_09315.
9) 3-Oxoadipyl-CoA <=> Succinyl-CoA. Succinyl-CoA + Acetyl-CoA <=> CoA + 3-Oxoadipyl-CoA (R00829, EC 2.3.1.16). Catalysed by acetyl-CoA acyltransferase: JNX03_16425.

## Riboflavin biosynthesis, plants and bacteria, GTP => riboflavin/FMN/FAD (module M00125, partly present)
1) GTP <=> 2,5-Diamino-6-(5-phospho-D-ribosylamino)pyrimidin-4(3H)-one. GTP + 4 H2O <=> Formate + 2,5-Diamino-6-(5-phospho-D-ribosylamino)pyrimidin-4(3H)-one + 2 Orthophosphate (R00425, EC 3.5.4.25). Catalysed by GTP cyclohydrolase II: ribA (JNX03_14780); 3,4-dihydroxy 2-butanone 4-phosphate synthase / GTP cyclohydrolase II: ribB (JNX03_01335).
2) 2,5-Diamino-6-(5-phospho-D-ribosylamino)pyrimidin-4(3H)-one <=> 5-Amino-6-(5'-phosphoribosylamino)uracil. 2,5-Diamino-6-(5-phospho-D-ribosylamino)pyrimidin-4(3H)-one + H2O <=> 5-Amino-6-(5'-phosphoribosylamino)uracil + Ammonia (R03459, EC 3.5.4.26). Catalysed by diaminohydroxyphosphoribosylaminopyrimidine deaminase / 5-amino-6-(5-phosphoribosylamino)uracil reductase: ribD (JNX03_01305).
3) 5-Amino-6-(5'-phosphoribosylamino)uracil <=> 5-Amino-6-(5'-phospho-D-ribitylamino)uracil. 5-Amino-6-(5'-phospho-D-ribitylamino)uracil + NADP+ <=> 5-Amino-6-(5'-phosphoribosylamino)uracil + NADPH + H+ (R03458, EC 1.1.1.193). Catalysed by diaminohydroxyphosphoribosylaminopyrimidine deaminase / 5-amino-6-(5-phosphoribosylamino)uracil reductase: ribD.
4) 5-Amino-6-(5'-phospho-D-ribitylamino)uracil <=> 5-Amino-6-(1-D-ribitylamino)uracil. Reaction R07280. No gene is listed for this step.
5) New starting compound: D-Ribulose 5-phosphate <=> L-3,4-Dihydroxybutan-2-one 4-phosphate. D-Ribulose 5-phosphate <=> L-3,4-Dihydroxybutan-2-one 4-phosphate + Formate (R07281, EC 4.1.99.12). Catalysed by 3,4-dihydroxy 2-butanone 4-phosphate synthase / GTP cyclohydrolase II: ribB.
6) 5-Amino-6-(1-D-ribitylamino)uracil + L-3,4-Dihydroxybutan-2-one 4-phosphate <=> 6,7-Dimethyl-8-(D-ribityl)lumazine. 5-Amino-6-(1-D-ribitylamino)uracil + L-3,4-Dihydroxybutan-2-one 4-phosphate <=> 6,7-Dimethyl-8-(D-ribityl)lumazine + 2 H2O + Orthophosphate (R04457, EC 2.5.1.78). Catalysed by 6,7-dimethyl-8-ribityllumazine synthase: JNX03_01340, JNX03_12755.
7) 6,7-Dimethyl-8-(D-ribityl)lumazine <=> Riboflavin. 2 6,7-Dimethyl-8-(D-ribityl)lumazine <=> Riboflavin + 5-Amino-6-(1-D-ribitylamino)uracil (R00066, EC 2.5.1.9). Catalysed by riboflavin synthase: JNX03_01325.
8) Riboflavin <=> FMN. ATP + Riboflavin <=> ADP + FMN (R00549, EC 2.7.1.26). Catalysed by riboflavin kinase / FMN adenylyltransferase: JNX03_09650.
9) FMN <=> FAD. ATP + FMN <=> Diphosphate + FAD (R00161, EC 2.7.7.2). Catalysed by riboflavin kinase / FMN adenylyltransferase: JNX03_09650.

## Deoxyribonucleotide biosynthesis, ADP/GDP/CDP/UDP => dATP/dGTP/dCTP/dUTP (module M00053, partly present)
1) ADP <=> dADP. dADP + Thioredoxin disulfide + H2O <=> Thioredoxin + ADP (R02017, EC 1.17.4.1). Catalysed by ribonucleoside-diphosphate reductase alpha chain: JNX03_05680, JNX03_17855.
2) dADP <=> dATP. ATP + dADP <=> ADP + dATP (R01137, EC 2.7.4.6). Catalysed by nucleoside-diphosphate kinase: ndk.
3) New starting compound: GDP <=> dGDP. dGDP + Thioredoxin disulfide + H2O <=> GDP + Thioredoxin (R02019, EC 1.17.4.1). Catalysed by ribonucleoside-diphosphate reductase alpha chain: JNX03_05680, JNX03_17855.
4) dGDP <=> dGTP. ATP + dGDP <=> ADP + dGTP (R01857, EC 2.7.4.6). Catalysed by nucleoside-diphosphate kinase: ndk.
5) New starting compound: CDP <=> dCDP. dCDP + Thioredoxin disulfide + H2O <=> Thioredoxin + CDP (R02024, EC 1.17.4.1). Catalysed by ribonucleoside-diphosphate reductase alpha chain: JNX03_05680, JNX03_17855.
6) dCDP <=> dCTP. ATP + dCDP <=> ADP + dCTP (R02326, EC 2.7.4.6). Catalysed by nucleoside-diphosphate kinase: ndk.
7) New starting compound: UDP <=> dUDP. dUDP + Thioredoxin disulfide + H2O <=> Thioredoxin + UDP (R02018, EC 1.17.4.1). Catalysed by ribonucleoside-diphosphate reductase alpha chain: JNX03_05680, JNX03_17855.
8) dUDP <=> dUTP. ATP + dUDP <=> ADP + dUTP (R02331, EC 2.7.4.6). Catalysed by nucleoside-diphosphate kinase: ndk.

## Leucine degradation, leucine => acetoacetate + acetyl-CoA (module M00036, partly present)
1) L-Leucine <=> 4-Methyl-2-oxopentanoate. L-Leucine + 2-Oxoglutarate <=> 4-Methyl-2-oxopentanoate + L-Glutamate (R01090, EC 2.6.1.42). Catalysed by branched-chain amino acid aminotransferase: JNX03_12795, JNX03_16485, JNX03_18215.
2) 4-Methyl-2-oxopentanoate + Enzyme N6-(lipoyl)lysine => [Dihydrolipoyllysine-residue (2-methylpropanoyl)transferase] S-(3-methylbutanoyl)dihydrolipoyllysine. 4-Methyl-2-oxopentanoate + Thiamin diphosphate <=> 3-Methyl-1-hydroxybutyl-ThPP + CO2 (R07601, EC 1.2.4.4). Catalysed by 2-oxoisovalerate dehydrogenase E1 component: JNX03_09195. Then: 3-Methyl-1-hydroxybutyl-ThPP + Enzyme N6-(lipoyl)lysine <=> [Dihydrolipoyllysine-residue (2-methylpropanoyl)transferase] S-(3-methylbutanoyl)dihydrolipoyllysine + Thiamin diphosphate (R07602, EC 1.2.4.4). Catalysed by 2-oxoisovalerate dehydrogenase E1 component: JNX03_09195.
3) [Dihydrolipoyllysine-residue (2-methylpropanoyl)transferase] S-(3-methylbutanoyl)dihydrolipoyllysine <=> 3-Methylbutanoyl-CoA + Enzyme N6-(dihydrolipoyl)lysine. Reaction R04097. No gene is listed for this step.
4) Enzyme N6-(dihydrolipoyl)lysine <=> Enzyme N6-(lipoyl)lysine. Reaction R07618 (lpdA), as in step 6 of module M00009.
5) From the product of step 3: 3-Methylbutanoyl-CoA <=> 3-Methylcrotonyl-CoA. 3-Methylbutanoyl-CoA + FAD <=> 3-Methylcrotonyl-CoA + FADH2 (R04095, EC 1.3.8.4, 1.3.8.7). Catalysed by acyl-CoA dehydrogenase: JNX03_13680, JNX03_19650; isovaleryl-CoA dehydrogenase: JNX03_06285.
6) 3-Methylcrotonyl-CoA <=> 3-Methylglutaconyl-CoA. ATP + 3-Methylcrotonyl-CoA + HCO3- <=> ADP + Orthophosphate + 3-Methylglutaconyl-CoA (R04138, EC 6.4.1.4). Catalysed by 3-methylcrotonyl-CoA carboxylase alpha subunit: JNX03_06260; 3-methylcrotonyl-CoA carboxylase beta subunit: JNX03_06265.
7) 3-Methylglutaconyl-CoA <=> (S)-3-Hydroxy-3-methylglutaryl-CoA. (S)-3-Hydroxy-3-methylglutaryl-CoA <=> 3-Methylglutaconyl-CoA + H2O (R02085, EC 4.2.1.18). Catalysed by methylglutaconyl-CoA hydratase: JNX03_06245.
8) (S)-3-Hydroxy-3-methylglutaryl-CoA <=> Acetoacetate. (S)-3-Hydroxy-3-methylglutaryl-CoA <=> Acetyl-CoA + Acetoacetate (R01360, EC 4.1.3.4). Catalysed by hydroxymethylglutaryl-CoA lyase: JNX03_06250.

## Pimeloyl-ACP biosynthesis, BioC-BioH pathway, malonyl-ACP => pimeloyl-ACP (module M00572, partly present)
1) Malonyl-[acyl-carrier protein] <=> Malonyl-[acp] methyl ester. Reaction R09543. No gene is listed for this step.
2) Malonyl-[acp] methyl ester <=> 3-Ketoglutaryl-[acp] methyl ester. Malonyl-[acp] methyl ester + Malonyl-[acyl-carrier protein] <=> 3-Ketoglutaryl-[acp] methyl ester + CO2 + Acyl-carrier protein (R10115, EC 2.3.1.179, 2.3.1.41). Catalysed by 3-oxoacyl-[acyl-carrier-protein] synthase I: fabB; 3-oxoacyl-[acyl-carrier-protein] synthase II: fabF.
3) 3-Ketoglutaryl-[acp] methyl ester <=> 3-Hydroxyglutaryl-[acp] methyl ester. 3-Ketoglutaryl-[acp] methyl ester + NADPH + H+ <=> 3-Hydroxyglutaryl-[acp] methyl ester + NADP+ (R10116, EC 1.1.1.100). Catalysed by 3-oxoacyl-[acyl-carrier protein] reductase: fabG, JNX03_06080, JNX03_12655, JNX03_13045, JNX03_16890, JNX03_17070.
4) 3-Hydroxyglutaryl-[acp] methyl ester <=> Enoylglutaryl-[acp] methyl ester. 3-Hydroxyglutaryl-[acp] methyl ester <=> Enoylglutaryl-[acp] methyl ester + H2O (R10117, EC 4.2.1.59). Catalysed by 3-hydroxyacyl-[acyl-carrier-protein] dehydratase: fabZ.
5) Enoylglutaryl-[acp] methyl ester <=> Glutaryl-[acp] methyl ester. Enoylglutaryl-[acp] methyl ester + NADPH + H+ <=> Glutaryl-[acp] methyl ester + NADP+ (R10118, EC 1.3.1.10). Catalysed by enoyl-[acyl-carrier protein] reductase I: fabI, JNX03_09120.
6) Glutaryl-[acp] methyl ester <=> 3-Ketopimeloyl-[acp] methyl ester. Glutaryl-[acp] methyl ester + Malonyl-[acyl-carrier protein] <=> 3-Ketopimeloyl-[acp] methyl ester + CO2 + Acyl-carrier protein (R10119, EC 2.3.1.179, 2.3.1.41). Catalysed by 3-oxoacyl-[acyl-carrier-protein] synthase I: fabB; 3-oxoacyl-[acyl-carrier-protein] synthase II: fabF.
7) 3-Ketopimeloyl-[acp] methyl ester <=> 3-Hydroxypimeloyl-[acp] methyl ester. 3-Ketopimeloyl-[acp] methyl ester + NADPH + H+ <=> 3-Hydroxypimeloyl-[acp] methyl ester + NADP+ (R10120, EC 1.1.1.100). Catalysed by 3-oxoacyl-[acyl-carrier protein] reductase: fabG, JNX03_06080, JNX03_12655, JNX03_13045, JNX03_16890, JNX03_17070.
8) 3-Hydroxypimeloyl-[acp] methyl ester <=> Enoylpimeloyl-[acp] methyl ester. 3-Hydroxypimeloyl-[acp] methyl ester <=> Enoylpimeloyl-[acp] methyl ester + H2O (R10121, EC 4.2.1.59). Catalysed by 3-hydroxyacyl-[acyl-carrier-protein] dehydratase: fabZ.
9) Enoylpimeloyl-[acp] methyl ester <=> Pimeloyl-[acyl-carrier protein] methyl ester. Enoylpimeloyl-[acp] methyl ester + NADPH + H+ <=> Pimeloyl-[acyl-carrier protein] methyl ester + NADP+ (R10122, EC 1.3.1.10). Catalysed by enoyl-[acyl-carrier protein] reductase I: fabI, JNX03_09120.
10) Pimeloyl-[acyl-carrier protein] methyl ester <=> Pimeloyl-[acyl-carrier protein]. Reaction R09725. No gene is listed for this step.

## Formaldehyde assimilation, serine pathway (module M00346, partly present)
1) Glycine <=> L-Serine. Reaction R00945 (JNX03_04775, JNX03_09405), as in step 1 of module M00140.
2) L-Serine <=> Hydroxypyruvate. L-Serine + Glyoxylate <=> Hydroxypyruvate + Glycine (R00588, EC 2.6.1.45). Catalysed by alanine-glyoxylate transaminase / serine-glyoxylate transaminase / serine-pyruvate transaminase: JNX03_00875.
3) Hydroxypyruvate <=> D-Glycerate. D-Glycerate + NAD+ <=> Hydroxypyruvate + NADH + H+ (R01388, EC 1.1.1.26, 1.1.1.81). Catalysed by glyoxylate reductase: JNX03_17675; glyoxylate/hydroxypyruvate reductase: JNX03_15475.
4) D-Glycerate <=> 2-Phospho-D-glycerate. D-Glycerate + ATP <=> 2-Phospho-D-glycerate + ADP (R08572, EC 2.7.1.165). Catalysed by glycerate 2-kinase: JNX03_08570, JNX03_16490.
5) 2-Phospho-D-glycerate <=> Phosphoenolpyruvate. Reaction R00658 (eno), as in step 2 of module M00003.
6) Phosphoenolpyruvate <=> Oxaloacetate. Reaction R00345. No gene is listed for this step.
7) Oxaloacetate <=> (S)-Malate. Reaction R00342 (mdh), as in step 10 of module M00009.
8) (S)-Malate <=> L-Malyl-CoA. Reaction R01256. No gene is listed for this step.
9) L-Malyl-CoA <=> Glyoxylate. Reaction R00473 (JNX03_11790), as in step 10 of module M00373.
10) Glyoxylate <=> Glycine. Reaction R00588 (JNX03_00875), as in step 2 of module M00346.

## Lysine degradation, bacteria, L-lysine => glutarate => succinate/acetyl-CoA (module M00957, partly present)
1) L-Lysine <=> 5-Aminopentanamide. Reaction R00449. No gene is listed for this step.
2) 5-Aminopentanamide <=> 5-Aminopentanoate. Reaction R02273. No gene is listed for this step.
3) 5-Aminopentanoate <=> 5-Oxopentanoate. 5-Aminopentanoate + 2-Oxoglutarate <=> 5-Oxopentanoate + L-Glutamate (R02274, EC 2.6.1.48). Catalysed by 4-aminobutyrate aminotransferase / (S)-3-amino-2-methylpropionate transaminase / 5-aminovalerate transaminase: gabT (JNX03_04850).
4) 5-Oxopentanoate <=> Glutarate. 5-Oxopentanoate + NAD+ + H2O <=> Glutarate + NADH + H+ (R02401, EC 1.2.1.20). Catalysed by succinate-semialdehyde dehydrogenase / glutarate-semialdehyde dehydrogenase: JNX03_12250.
5) Glutarate + 2-Oxoglutarate <=> (S)-2-Hydroxyglutarate + Succinate. Reaction R12216. No gene is listed for this step.
6) (S)-2-Hydroxyglutarate <=> 2-Oxoglutarate. Reaction R12217. No gene is listed for this step.
7) From the product of step 4: Glutarate <=> Glutaryl-CoA. Glutarate + Succinyl-CoA <=> Glutaryl-CoA + Succinate (R13035, EC 2.8.3.-). Catalysed by glutaryl-CoA transferase: JNX03_14680.
8) Glutaryl-CoA <=> Crotonoyl-CoA. Glutaryl-CoA + Electron-transferring flavoprotein <=> Crotonoyl-CoA + Reduced electron-transferring flavoprotein + CO2 (R02488, EC 1.3.8.6). Catalysed by glutaryl-CoA dehydrogenase: JNX03_09200.
9) Crotonoyl-CoA <=> (S)-3-Hydroxybutanoyl-CoA. Reaction R03026 (JNX03_13945, JNX03_09315), as in step 26 of module M00087.
10) (S)-3-Hydroxybutanoyl-CoA <=> Acetoacetyl-CoA. Reaction R01975 (JNX03_09315, JNX03_16420, JNX03_19640), as in step 27 of module M00087.
11) Acetoacetyl-CoA <=> Acetyl-CoA. Reaction R00238 (JNX03_09310, JNX03_09785, JNX03_11625, JNX03_13965, JNX03_14870, JNX03_16425), as in step 28 of module M00087.

## De novo pyrimidine biosynthesis, glutamine (+ PRPP) => UMP (module M00051, partly present)
1) L-Glutamine <=> Carbamoyl phosphate. 2 ATP + L-Glutamine + HCO3- + H2O <=> 2 ADP + Orthophosphate + L-Glutamate + Carbamoyl phosphate (R00575, EC 6.3.5.5). Catalysed by carbamoyl-phosphate synthase large subunit: carB (JNX03_09445); carbamoyl-phosphate synthase small subunit: carA (JNX03_06735).
2) Carbamoyl phosphate <=> N-Carbamoyl-L-aspartate. Carbamoyl phosphate + L-Aspartate <=> Orthophosphate + N-Carbamoyl-L-aspartate (R01397, EC 2.1.3.2). Catalysed by aspartate carbamoyltransferase catalytic subunit: JNX03_09960.
3) N-Carbamoyl-L-aspartate <=> (S)-Dihydroorotate. (S)-Dihydroorotate + H2O <=> N-Carbamoyl-L-aspartate (R01993, EC 3.5.2.3). Catalysed by dihydroorotase: pyrC (JNX03_05935), pyrC (JNX03_09975).
4) (S)-Dihydroorotate <=> Orotate. (S)-Dihydroorotate + Quinone <=> Orotate + Hydroquinone (R01868, EC 1.3.5.2). Catalysed by dihydroorotate dehydrogenase: JNX03_09245.
5) Orotate + 5-Phospho-alpha-D-ribose 1-diphosphate <=> Orotidine 5'-phosphate. Orotidine 5'-phosphate + Diphosphate <=> Orotate + 5-Phospho-alpha-D-ribose 1-diphosphate (R01870, EC 2.4.2.10). Catalysed by orotate phosphoribosyltransferase: JNX03_05940.
6) Orotidine 5'-phosphate <=> UMP. Orotidine 5'-phosphate <=> UMP + CO2 (R00965, EC 4.1.1.23). Catalysed by orotidine-5'-phosphate decarboxylase: pyrF (JNX03_15235).

## Pyrimidine deoxyribonucleotide biosynthesis, UDP => dTTP (module M00938, partly present)
1) UDP <=> dUDP. Reaction R02018 (JNX03_05680, JNX03_17855), as in step 7 of module M00053.
2) dUDP <=> dUTP. Reaction R02331 (ndk), as in step 8 of module M00053.
3) dUTP <=> dUMP. dUTP + H2O <=> dUMP + Diphosphate (R02100, EC 3.6.1.23). Catalysed by dUTP diphosphatase: dut (JNX03_15455).
4) dUMP <=> dTMP. 5,10-Methylenetetrahydrofolate + dUMP + NADPH + H+ <=> Tetrahydrofolate + dTMP + NADP+ (R06613, EC 2.1.1.148). Catalysed by thymidylate synthase (FAD): JNX03_07540.
5) dTMP <=> dTDP. ATP + dTMP <=> ADP + dTDP (R02094, EC 2.7.4.9). Catalysed by dTMP kinase: tmk (JNX03_02165).
6) dTDP <=> dTTP. ATP + dTDP <=> ADP + dTTP (R02093, EC 2.7.4.6). Catalysed by nucleoside-diphosphate kinase: ndk.

## Tyrosine degradation, tyrosine => homogentisate (module M00044, partly present)
1) L-Tyrosine <=> 3-(4-Hydroxyphenyl)pyruvate. L-Tyrosine + 2-Oxoglutarate <=> 3-(4-Hydroxyphenyl)pyruvate + L-Glutamate (R00734, EC 2.6.1.1, 2.6.1.9). Catalysed by aspartate aminotransferase: JNX03_07585, JNX03_16620, JNX03_20230; aspartate aminotransferase: JNX03_12165; histidinol-phosphate aminotransferase: JNX03_00885, JNX03_09765.
2) 3-(4-Hydroxyphenyl)pyruvate <=> Homogentisate. 3-(4-Hydroxyphenyl)pyruvate + Oxygen <=> Homogentisate + CO2 (R02521, EC 1.13.11.27). Catalysed by 4-hydroxyphenylpyruvate dioxygenase: hppD (JNX03_01485).
3) Homogentisate <=> 4-Maleylacetoacetate. Homogentisate + Oxygen <=> 4-Maleylacetoacetate (R02519, EC 1.13.11.5). Catalysed by homogentisate 1,2-dioxygenase: JNX03_11345.
4) 4-Maleylacetoacetate <=> 4-Fumarylacetoacetate (R03181, EC 5.2.1.2). Catalysed by maleylacetoacetate isomerase: maiA (JNX03_13805).
5) 4-Fumarylacetoacetate <=> Acetoacetate + Fumarate. Acetoacetate + Fumarate <=> 4-Fumarylacetoacetate + H2O (R01364, EC 3.7.1.2). Catalysed by fumarylacetoacetase: fahA (JNX03_11350).

## Ubiquinone biosynthesis, prokaryotes, chorismate (+ polyprenyl-PP) => ubiquinol (module M00117, partly present)
1) Chorismate <=> 4-Hydroxybenzoate. Reaction R01302. No gene is listed for this step.
2) 4-Hydroxybenzoate + all-trans-Polyprenyl diphosphate <=> 4-Hydroxy-3-polyprenylbenzoate. all-trans-Polyprenyl diphosphate + 4-Hydroxybenzoate <=> 4-Hydroxy-3-polyprenylbenzoate + Diphosphate (R05000, EC 2.5.1.39). Catalysed by 4-hydroxybenzoate polyprenyltransferase: JNX03_10015.
3) 4-Hydroxy-3-polyprenylbenzoate <=> 2-Polyprenylphenol. Reaction R04985. No gene is listed for this step.
4) 2-Polyprenylphenol <=> 2-Polyprenyl-6-hydroxyphenol. Reaction R08768. No gene is listed for this step.
5) 2-Polyprenyl-6-hydroxyphenol <=> 2-Polyprenyl-6-methoxyphenol. 2-Polyprenyl-6-hydroxyphenol + S-Adenosyl-L-methionine <=> 2-Polyprenyl-6-methoxyphenol + S-Adenosyl-L-homocysteine (R08769, EC 2.1.1.222). Catalysed by 2-polyprenyl-6-hydroxyphenyl methylase / 3-demethylubiquinone-9 3-methyltransferase: ubiG (JNX03_13270).
6) 2-Polyprenyl-6-methoxyphenol <=> 2-Methoxy-6-all-trans-polyprenyl-1,4-benzoquinol. 2-Polyprenyl-6-methoxyphenol + Oxygen <=> 2-Methoxy-6-all-trans-polyprenyl-1,4-benzoquinol + H2O (R12658, EC 1.14.13.-). Catalysed by 2-octaprenyl-6-methoxyphenol hydroxylase: JNX03_06755, JNX03_14815.
7) 2-Methoxy-6-all-trans-polyprenyl-1,4-benzoquinol <=> 5-Methoxy-2-methyl-3-(all-trans-polyprenyl)benzene-1,4-diol. S-Adenosyl-L-methionine + 2-Methoxy-6-all-trans-polyprenyl-1,4-benzoquinol <=> S-Adenosyl-L-homocysteine + 5-Methoxy-2-methyl-3-(all-trans-polyprenyl)benzene-1,4-diol (R09737, EC 2.1.1.201). Catalysed by demethylmenaquinone methyltransferase / 2-methoxy-6-polyprenyl-1,4-benzoquinol methylase: ubiE (JNX03_13955).
8) 5-Methoxy-2-methyl-3-(all-trans-polyprenyl)benzene-1,4-diol <=> 3-Demethylubiquinol. Reaction R12067. No gene is listed for this step.
9) 3-Demethylubiquinol <=> Ubiquinol. S-Adenosyl-L-methionine + 3-Demethylubiquinol <=> S-Adenosyl-L-homocysteine + Ubiquinol (R12657, EC 2.1.1.64). Catalysed by 2-polyprenyl-6-hydroxyphenyl methylase / 3-demethylubiquinone-9 3-methyltransferase: ubiG.

## Pyridoxal phosphate biosynthesis, erythrose-4P => pyridoxal-P (module M00124, partly present)
1) D-Erythrose 4-phosphate <=> 4-Phospho-D-erythronate. Reaction R01825. No gene is listed for this step.
2) 4-Phospho-D-erythronate <=> 2-Oxo-3-hydroxy-4-phosphobutanoate. Reaction R04210. No gene is listed for this step.
3) 2-Oxo-3-hydroxy-4-phosphobutanoate <=> O-Phospho-4-hydroxy-L-threonine. O-Phospho-4-hydroxy-L-threonine + 2-Oxoglutarate <=> 2-Oxo-3-hydroxy-4-phosphobutanoate + L-Glutamate (R05085, EC 2.6.1.52). Catalysed by phosphoserine aminotransferase: JNX03_14015.
4) O-Phospho-4-hydroxy-L-threonine <=> 2-Amino-3-oxo-4-phosphonooxybutyrate. O-Phospho-4-hydroxy-L-threonine + NAD+ <=> 2-Amino-3-oxo-4-phosphonooxybutyrate + NADH + H+ (R05681, EC 1.1.1.262). Catalysed by 4-hydroxythreonine-4-phosphate dehydrogenase: pdxA (JNX03_05370).
5) 2-Amino-3-oxo-4-phosphonooxybutyrate <=> 3-Amino-2-oxopropyl phosphate. 2-Amino-3-oxo-4-phosphonooxybutyrate <=> 3-Amino-2-oxopropyl phosphate + CO2 (R07406, EC 1.1.1.262). Catalysed by 4-hydroxythreonine-4-phosphate dehydrogenase: pdxA.
6) 3-Amino-2-oxopropyl phosphate <=> Pyridoxine phosphate. 3-Amino-2-oxopropyl phosphate + 1-Deoxy-D-xylulose 5-phosphate <=> Pyridoxine phosphate + Orthophosphate + 2 H2O (R05838, EC 2.6.99.2). Catalysed by pyridoxine 5-phosphate synthase: JNX03_11025.
7) Pyridoxine phosphate <=> Pyridoxal phosphate. Pyridoxine phosphate + Oxygen <=> Hydrogen peroxide + Pyridoxal phosphate (R00278, EC 1.4.3.5). Catalysed by pyridoxamine 5'-phosphate oxidase: pdxH (JNX03_05710).

## Betaine degradation, bacteria, betaine => pyruvate (module M00975, partly present)
1) Betaine <=> N,N-Dimethylglycine. Reaction R13016. No gene is listed for this step.
2) N,N-Dimethylglycine <=> Sarcosine. N,N-Dimethylglycine + Tetrahydrofolate + Electron-transferring flavoprotein <=> Sarcosine + 5,10-Methylenetetrahydrofolate + Reduced electron-transferring flavoprotein (R01565, EC 1.5.8.4). Catalysed by dimethylglycine dehydrogenase: JNX03_03690, JNX03_03695, JNX03_10375, JNX03_12625, JNX03_14895, JNX03_17695.
3) Sarcosine <=> Glycine. Sarcosine + H2O + Oxygen <=> Glycine + Formaldehyde + Hydrogen peroxide (R00610, EC 1.5.3.1). Catalysed by sarcosine oxidase, subunit alpha: JNX03_01850; sarcosine oxidase, subunit beta: JNX03_01825; sarcosine oxidase, subunit delta: JNX03_01845; sarcosine oxidase, subunit gamma: JNX03_01855. Alternatively: Sarcosine + Tetrahydrofolate + Oxygen <=> Glycine + 5,10-Methylenetetrahydrofolate + Hydrogen peroxide (R12967, EC 1.5.3.24). Catalysed by sarcosine oxidase, subunit alpha: JNX03_01850; sarcosine oxidase, subunit beta: JNX03_01825; sarcosine oxidase, subunit delta: JNX03_01845; sarcosine oxidase, subunit gamma: JNX03_01855.
4) Glycine <=> L-Serine. Reaction R00945 (JNX03_04775, JNX03_09405), as in step 1 of module M00140.
5) L-Serine <=> Pyruvate. L-Serine <=> Pyruvate + Ammonia (R00220, EC 4.3.1.17, 4.3.1.19). Catalysed by L-serine dehydratase: JNX03_06995; threonine dehydratase: JNX03_02130, JNX03_09155, ilvA (JNX03_13375), JNX03_13785, JNX03_14070.

## Ectoine biosynthesis, aspartate => ectoine (module M00033, partly present)
1) L-Aspartate <=> 4-Phospho-L-aspartate. Reaction R00480 (JNX03_00505), as in step 1 of module M00016.
2) 4-Phospho-L-aspartate <=> L-Aspartate 4-semialdehyde. Reaction R02291 (JNX03_14610), as in step 2 of module M00016.
3) L-Aspartate 4-semialdehyde <=> L-2,4-Diaminobutanoate. L-Glutamate + L-Aspartate 4-semialdehyde <=> 2-Oxoglutarate + L-2,4-Diaminobutanoate (R06977, EC 2.6.1.76). Catalysed by L-2,4-diaminobutyrate transaminase: JNX03_02415.
4) L-2,4-Diaminobutanoate <=> N(gamma)-Acetyldiaminobutyrate. Reaction R06978. No gene is listed for this step.
5) N(gamma)-Acetyldiaminobutyrate <=> Ectoine. N(gamma)-Acetyldiaminobutyrate <=> H2O + Ectoine (R06979, EC 4.2.1.108). Catalysed by L-ectoine synthase: JNX03_17725.

## Fatty acid biosynthesis, initiation (module M00082, partly present)
1) Acetyl-CoA <=> Malonyl-CoA. Reaction R00742 (accC, JNX03_11805, accB), as in step 1 of module M00376.
2) Malonyl-CoA <=> Malonyl-[acyl-carrier protein]. Malonyl-CoA + Acyl-carrier protein <=> CoA + Malonyl-[acyl-carrier protein] (R01626, EC 2.3.1.39). Catalysed by [acyl-carrier-protein] S-malonyltransferase: fabD (JNX03_02825).
